One subsystem of GCA_013304445.1 (dienerlab/2026_strain_course), a genome-scale metabolic model of an organism or community that the file does not name: 4 reactions and 3 genes.

1. L-methionine methanethiol-lyase (deaminating;2-oxobutanoate-forming), EC 4.4.1.11
   H2O + L-Methionine -> NH3 + MTTL + 2-Oxobutyrate  (cytosol)
   Genes: JAAITA010000007_1_32 or JAAITA010000009_1_6
   KEGG R00654; MetaNetX MNXR101474

2. Selenomethionine methanethiol-lyase (deaminating), EC 4.4.1.1, 4.4.1.28
   H2O + Selenomethionine <-> NH3 + 2-Oxobutyrate + Methaneselenol  (cytosol)
   Genes: JAAITA010000007_1_32 or JAAITA010000009_1_48 or JAAITA010000009_1_6
   KEGG R04770; MetaNetX MNXR109104

3. L-methionine methanethiol-lyase, EC 4.4.1.11
   L-Methionine <-> MTTL + 2-Aminobut-2-enoate  (cytosol)
   Genes: JAAITA010000007_1_32 or JAAITA010000009_1_6
   KEGG R08635; MetaNetX MNXR112155

4. 2-Aminobut-2-enoate aminohydrolase (spontaneous), EC 4.4.1.1, 4.4.1.28
   H2O + 2-Aminobut-2-enoate -> NH3 + 2-Oxobutyrate  (cytosol)
   Genes: JAAITA010000007_1_32 or JAAITA010000009_1_48 or JAAITA010000009_1_6
   KEGG R08637; MetaNetX MNXR112157

Subsystem: dimethyl sulfide biosynthesis from methionine